AGORA 1.03 Brevibacillus agri 5-2: Biotin metabolism
Organism: Brevibacillus agri 5-2
6 reactions and 16 genes.

1. 8-amino-7-oxononanoate synthase (AOXSr), EC 2.3.1.47
   L-alanine + H+ + Pimeloyl-CoA <-> 8-Amino-7-oxononanoate + CO2 + CoA  (cytosol)
   Genes: g.240096.CDS.749

2. adenosylmethionine-8-amino-7-oxononanoate transaminase (AMAOTr), EC 2.6.1.62
   8-Amino-7-oxononanoate + S-Adenosyl-L-methionine <-> S-Adenosyl-4-methylthio-2-oxobutanoate + 7,8-Diaminononanoate  (cytosol)
   Genes: g.240096.CDS.5239 or g.240096.CDS.2066 or g.240096.CDS.824

3. dethiobiotin synthase (DBTS), EC 6.3.3.3
   ATP + CO2 + 7,8-Diaminononanoate -> ADP + Dethiobiotin + 3 H+ + phosphate  (cytosol)
   Genes: g.240096.CDS.766

4. Biotin synthase (BTS4), EC 2.8.1.6
   S-Adenosyl-L-methionine + Dethiobiotin + Sulfur -> Biotin + 5-Deoxyadenosine + H+ + L-methionine  (cytosol)
   Genes: g.240096.CDS.658

5. biotin-carboxyl-carrier-protein:carbon-dioxide ligase (ADP-forming) (BTNCLi)
   Holocarboxylase (biotin covalent bound to Lys residue of apoC) + ATP + Bicarbonate -> ADP + Carboxybiotin-carboxyl-carrier protein + H+ + phosphate  (cytosol)
   Genes: g.240096.CDS.88 and (g.240096.CDS.4493 or g.240096.CDS.4045 or g.240096.CDS.754) and unknown gene and (g.240096.CDS.596 or g.240096.CDS.4323 or g.240096.CDS.2252)

6. Biotinidase (Biotin) (BTND1), EC 3.5.1.12
   Biocytin + H2O -> Biotin + L-lysinium(1+)  (cytosol)
   Genes: g.240096.CDS.5092 or g.240096.CDS.5013 or g.240096.CDS.4516